Tetrahydrobiopterin metabolism in Streptococcus mutans TCI 222
Subsystem of AGORA2 Streptococcus mutans TCI 222, a genome-scale metabolic model of Streptococcus mutans TCI 222, version 2.01. It holds 3 reactions and 3 genes.

- 6,7-dihydrobiopterin + H+ + NADH → NAD+ + 5,6,7,8-tetrahydrobiopterin in the cytosol. 6, 7-Dihydropteridine Reductase (EC 1.5.1.34), encoded by KA9_RS0107050 or KA9_RS0105500.
- GTP + H2O → 7,8-dihydroneopterin 3-triphosphate(4-) + Formate + H+ in the cytosol. GTP Cyclohydrolase I (EC 3.5.4.16), encoded by KA9_RS0104260.
- 6,7-dihydrobiopterin + H+ + NADPH → NADP+ + 5,6,7,8-tetrahydrobiopterin in the cytosol. NADPH:6, 7-Dihydropteridine Oxidoreductase Ec:1.5.1.34, encoded by KA9_RS0105500 or KA9_RS0107050.